Triacylglycerol Degradation TG(18:0/22:1(13Z)/18:0) (SMP0012745, PW013608)

Organism: Arabidopsis thaliana
Category: Metabolite Pathway / Metabolic

Description
In higher plants, the primary seed storage reserve is triacylglycerol rather than carbohydrates. Thus, triacylglycerol degradation is an important pathway from which plants obtain energy for growth. First, triacylglycerol lipase, an enzyme localized to the oil body (storage vacuole) membrane, catalyzes the conversion of a triglyceride into a 1,2-diglyceride. Second, the predicted enzyme diglyceride lipase (coloured orange in the image) is theorized to catalyze the conversion of a 1,2-diglyceride iinto a 2-acylglycerol. Third, a 2-acylglycerol is spontaneously converted into a 1-monoglyceride. Fourth, acylhydrolase catalyzes the conversion of a 1-monoglyceride into glycerol. Fifth, glycerol kinase catalyzes the conversion of glycerol into glycerol 3-phosphate. Sixth, glycerol-3-phosphate dehydrogenase (coloured dark green in the image), localized to the mitochondrial inner membrane, catalyzes the conversion of glycerol 3-phosphate into glycerone phosphate.

Steps
1. Water + TG(18:0/22:1(13Z)/18:0) => DG(18:0/22:1(13Z)/0:0) + Stearic acid + Hydrogen Ion; enzyme: triacylglycerol lipase (SDP1); EC 3.1.1.3
2. DG(18:0/22:1(13Z)/0:0) + Water => MG(0:0/22:1(13Z)/0:0) + Stearic acid + Hydrogen Ion; enzyme: diglyceride lipase (?); EC 3.1.1.34/3.1.1.79
3. MG(0:0/22:1(13Z)/0:0) => MG(22:1(13Z)/0:0/0:0); spontaneous
4. Water + MG(22:1(13Z)/0:0/0:0) => Glycerol + Hydrogen Ion + Erucic acid; enzyme: acylhydrolase (DSEL); EC 3.1.1.23
5. Glycerol + Adenosine triphosphate <=> Adenosine diphosphate + Hydrogen Ion + Glycerol 3-phosphate; enzyme: glycerol kinase (NHO1); EC 2.7.1.30
6. Transport: Glycerol 3-phosphate [Cytosol] => Glycerol 3-phosphate [Mitochondrial Inner Membrane]; transporter: glycerol 3-phosphate transporter (?)
7. Glycerol 3-phosphate + an electron-transfer quinone => Glycerone phosphate + electron-transfer quinol; enzyme: glycerol-3-phosphate dehydrogenase (SDP6); EC 1.1.5.3

Linked pathways
diacylglycerol and triacylglycerol biosynthesis via TG(18:0/22:1(13Z)/18:0)

Proteins
glycerol kinase (NHO1, Q9M8L4); acylhydrolase (DSEL, O49523); glycerol 3-phosphate transporter (?, Z0Z000); glycerol-3-phosphate dehydrogenase (SDP6, Q9SS48); diglyceride lipase (?, Z0Z000); triacylglycerol lipase (SDP1, Q9LZA6)

Metabolites
Adenosine diphosphate; Adenosine triphosphate; DG(18:0/22:1(13Z)/0:0); Erucic acid; Glycerol; Glycerol 3-phosphate; Glycerone phosphate; Hydrogen Ion; MG(0:0/22:1(13Z)/0:0); MG(22:1(13Z)/0:0/0:0); Stearic acid; TG(18:0/22:1(13Z)/18:0); Water; an electron-transfer quinone; electron-transfer quinol

References
PMID 22303259, PMID 21477884, PMID 14756771, PMID 12586344, PMID 11130712, PMID 27862469, PMID 11130713